One subsystem of output_orthofinder_from_IAI1 (PaulineGHG/aucomana), a genome-scale metabolic model of an organism or community that the file does not name: 5 reactions and 7 genes.

- stearate + CoA + ATP => stearoyl-CoA + AMP + diphosphate in the cytosol. acyl-CoA synthetase (long-chain-fatty-acid--CoA ligase), encoded by UTI89_C1999.
- a palmitoyl-[acp] + a malonyl-[acp] + H+ => a 3-oxooctadecanoyl-[acp] + CO2 + a soluble [acyl-carrier protein] in the cytosol. 3-oxo-stearoyl-[acyl-carrier protein] synthase, encoded by (UTI89_C1216) or (UTI89_C2608) or (UTI89_C1221).
- a 3-oxooctadecanoyl-[acp] + NADPH + H+ => a (3R)-3-hydroxyoctadecanoyl-[acp] + NADP+ in the cytosol. 3-oxo-stearoyl-[acyl-carrier protein] reductase, encoded by UTI89_C1218.
- a (3R)-3-hydroxyoctadecanoyl-[acp] => a (2E)-octadec-2-enoyl-[acp] + H2O in the cytosol. beta-hydroxydecanoyl thioester dehydrase, encoded by UTI89_C1019.
- a (2E)-octadec-2-enoyl-[acp] + NADH + H+ => a stearoyl-[acp] + NAD+ in the cytosol. trans-octadec-2-enoyl-[acyl-carrier-protein] reductase, encoded by UTI89_C1561.

Genes: UTI89_C1999, UTI89_C1216, UTI89_C2608, UTI89_C1221, UTI89_C1218, UTI89_C1019, UTI89_C1561

Subsystem: stearate biosynthesis II (bacteria and plants)